Cardiolipin Biosynthesis CL(14:1(9Z)/16:0/18:1(9Z)/18:1(11Z)) (SMP0010206, PW011064)

Organism: Saccharomyces cerevisiae
Category: Metabolite Pathway / Metabolic

Summary:
The biosynthesis of cardiolipin (CL) begins in the endoplasmic reticulum. Glycerone phosphate interacts with an NADPH resulting in the release of NADP and glycerol 3-phosphate. Glycerol 3-phosphate reacts with glycerol-3-phosphate O-acyltransferase resulting in the release of 1-acyl-sn-glycerol 3-phosphate (lysophosphatidic acid or LysoPA). The resulting compound reacts with an acyl-CoA via lysophosphatidate acyltransferase, resulting in the release of a phosphatidic acid (PA or 1,2-diacyl-sn-glycerol 3-phosphate). Phosphatidic acid is transported to the mitochondrial outer membrane. Once in, it gets transported into the mitochondrial inner membrane. The phosphatidic acid reacts with cytidine triphosphate through a phosphatidate cytidyltransferase resulting in the release of a CDP-diacylglycerol (CDP-DG). The resulting compound reacts with a glycerol 3-phosphate through a CDP-diacylglycerol-glycerol-3-phosphate 3-phosphatidyltransferase resulting in the release of cytidine monophosphate and phosphatidylglycerophosphate (PGP). PGP reacts with phosphatidylglycerophosphatase GEP4 resulting in the release of phosphatidylglycerol (PG). PG reacts with a CDP-DG through a cardiolipin synthase resulting in the release of CL and cytidine monophosphate. Cardiolipin remodelling begins with the removal of an acyl chain to form 1-monolysocardiolipin (1-MLCL) via the lipase Cld1p. This is followed by the enzyme Taz1p transferring an acyl chain from a phospholipid (e.g. phosphatidylcholine) to reform cardiolipin.

Proteins:
Glycerol-3-phosphate O-acyltransferase 2 (GPT2, P36148); Glycerol-3-phosphate O-acyltransferase 1 (SCT1, P32784); acyl-CoA:lyso-phospholipid acyltransferase (ALE1, Q08548); Probable 1-acyl-sn-glycerol-3-phosphate acyltransferase (SLC1, P33333); Lipase 4 (TGL4, P36165); Lysophosphatidic acid:oleoyl-CoA acyltransferase 1 (LOA1, Q06508); Lipase 5 (TGL5, Q12043); CDP-diacylglycerol--glycerol-3-phosphate 3-phosphatidyltransferase (PGS1, P25578); Phosphatidate cytidylyltransferase, mitochondrial (TAM41, P53230); Phosphatidylglycerophosphatase GEP4, mitochondrial (GEP4, P38812); Protein UPS1, mitochondrial (UPS1, Q05776); Mitochondrial distribution and morphology protein 34 (MDM34, P53083); Phosphatidate cytidylyltransferase (CDS1, P38221); Mitochondrial distribution and morphology protein 35 (MDM35, O60200); Maintenance of mitochondrial morphology protein 1 (MMM1, P41800); Mitochondrial distribution and morphology protein 10 (MDM10, P18409); Mitochondrial distribution and morphology protein 12 (MDM12, Q92328); Cardiolipin synthase (CMP-forming) (CRD1, Q07560); lipase Cldp1 (CENPK1137D_3078, N1P9W4); transacylase Taz1p (CENPK1137D_1833, N1NWI7)

Metabolites:
(2E)-Hexadecenoyl-CoA; 1-MLCL(0:0/16:0/16:0/16:0); 1-palmitoylglycerol 3-phosphate; 2-MLCL(16:0/16:0/16:0/0:0); CDP-DG(14:1(9Z)/16:0); CDP-DG(18:1(9Z)/18:1(11Z)); CL(14:1(9Z)/16:0/18:1(9Z)/18:1(11Z)); Coenzyme A; Cytidine monophosphate; Cytidine triphosphate; Glycerol 3-phosphate; Glycerone phosphate; Hydrogen Ion; NADP; NADPH; PA(14:1(9Z)/16:0); PG(14:1(9Z)/16:0); PGP(14:1(9Z)/16:0); Palmityl-CoA; Phosphate; Pyrophosphate; Water

Reactions and transport:
1. Hydrogen Ion + Glycerone phosphate + NADPH => NADP + Glycerol 3-phosphate
2. (2E)-Hexadecenoyl-CoA + Glycerol 3-phosphate => Coenzyme A + 1-palmitoylglycerol 3-phosphate; catalyst: Glycerol-3-phosphate O-acyltransferase (GPT2, SCT1)
3. Palmityl-CoA + 1-palmitoylglycerol 3-phosphate => Coenzyme A + PA(14:1(9Z)/16:0); catalyst: oleoyl-CoA: lysophosphatidate acyltransferase (LOA1, ALE1, TGL4, SLC1, TGL5)
4. Transport: PA(14:1(9Z)/16:0) [Mitochondrial Outer Membrane] => PA(14:1(9Z)/16:0) [Inner Membrane]; transporter: Ups1/Mdm35p heterodimer (UPS1, MDM35)
5. Transport: PA(14:1(9Z)/16:0) [Endoplasmic Reticulum] => PA(14:1(9Z)/16:0) [Mitochondrial Outer Membrane]; transporter: ERMES COMPLEX (MMM1, MDM12, MDM10, MDM34)
6. Cytidine triphosphate + Hydrogen Ion + PA(14:1(9Z)/16:0) => Pyrophosphate + CDP-DG(14:1(9Z)/16:0); catalyst: Phosphatidate cytidylyltransferase (CDS1, TAM41); EC 2.7.7.41
7. CDP-DG(14:1(9Z)/16:0) + Glycerol 3-phosphate => Cytidine monophosphate + PGP(14:1(9Z)/16:0) + Hydrogen Ion; catalyst: CDP-diacylglycerol--glycerol-3-phosphate 3-phosphatidyltransferase (PGS1); EC 2.7.8.5
8. Water + PGP(14:1(9Z)/16:0) => PG(14:1(9Z)/16:0) + Phosphate; catalyst: Phosphatidylglycerophosphatase GEP4, mitochondrial (GEP4); EC 3.1.3.27
9. CDP-DG(18:1(9Z)/18:1(11Z)) + PG(14:1(9Z)/16:0) => Cytidine monophosphate + Hydrogen Ion + CL(14:1(9Z)/16:0/18:1(9Z)/18:1(11Z)); catalyst: Cardiolipin synthase (CMP-forming) (CRD1); EC 2.7.8.41
10. CL(14:1(9Z)/16:0/18:1(9Z)/18:1(11Z)) => CL(14:1(9Z)/16:0/18:1(9Z)/18:1(11Z)) (the change is not specified)
11. CL(14:1(9Z)/16:0/18:1(9Z)/18:1(11Z)) => 1-MLCL(0:0/16:0/16:0/16:0); catalyst: lipase Cldp1 (CENPK1137D_3078)
12. 1-MLCL(0:0/16:0/16:0/16:0) => 2-MLCL(16:0/16:0/16:0/0:0)
13. 2-MLCL(16:0/16:0/16:0/0:0) => 2-MLCL(16:0/16:0/16:0/0:0) (the change is not specified)
14. 2-MLCL(16:0/16:0/16:0/0:0) => CL(14:1(9Z)/16:0/18:1(9Z)/18:1(11Z)); catalyst: transacylase Taz1p (CENPK1137D_1833)

References:
PMID 8196651, PMID 7961476, PMID 15210723, PMID 7476212, PMID 8789261, PMID 9169874, PMID 11544256, PMID 8196765, PMID 24374639, PMID 7608137, PMID 1332308, PMID 8972579, PMID 8203164